anaerobic energy metabolism (invertebrates, cytosol) in an organism or community that the file does not name
Subsystem of agita_genomic (mishakula-group/Dechloromonas_agitata_GSM), a genome-scale metabolic model of an organism or community that the file does not name. It holds 25 reactions and 6 genes.

1. L-Alanine:2-oxoglutarate aminotransferase, EC 2.6.1.2
   2-Oxoglutarate-c0 + L-Alanine-c0 ⇌ Pyruvate-c0 + L-Glutamate-c0  (cytosol)
   Genes: NZ_KI912532_1_2812239_2811028

2. L-Aspartate:2-oxoglutarate aminotransferase, EC 2.6.1.1, 2.6.1.57, 2.6.1.27
   2-Oxoglutarate-c0 + L-Aspartate-c0 ⇌ L-Glutamate-c0 + Oxaloacetate-c0  (cytosol)
   Genes: NZ_KI912532_1_2686672_2685488

3. L-Phenylalanine:2-oxoglutarate aminotransferase, EC 2.6.1.57
   2-Oxoglutarate-c0 + L-Phenylalanine-c0 ⇌ L-Glutamate-c0 + Phenylpyruvate-c0  (cytosol)
   Genes: NZ_KI912532_1_2686672_2685488

4. L-tyrosine:2-oxoglutarate aminotransferase, EC 2.6.1.57
   2-Oxoglutarate-c0 + L-Tyrosine-c0 ⇌ L-Glutamate-c0 + p-hydroxyphenylpyruvate-c0  (cytosol)
   Genes: NZ_KI912532_1_2686672_2685488

5. L-Cysteine:2-oxoglutarate aminotransferase, EC 2.6.1.1, 2.6.1.57, 2.6.1.27
   2-Oxoglutarate-c0 + L-Cysteine-c0 ⇌ L-Glutamate-c0 + Mercaptopyruvate-c0  (cytosol)
   Genes: NZ_KI912532_1_2686672_2685488

6. L-cysteate:2-oxoglutarate aminotransferase, EC 2.6.1.1, 2.6.1.57, 2.6.1.27
   2-Oxoglutarate-c0 + L-Cysteate-c0 ⇌ L-Glutamate-c0 + 3-Sulfopyruvate-c0  (cytosol)
   Genes: NZ_KI912532_1_2686672_2685488

7. 3-Sulfino-L-alanine:2-oxoglutarate aminotransferase, EC 2.6.1.1, 2.6.1.57, 2.6.1.27
   2-Oxoglutarate-c0 + 3-Sulfinoalanine-c0 ⇌ L-Glutamate-c0 + 3-Sulfinopyruvate  (cytosol)
   Genes: NZ_KI912532_1_2686672_2685488

8. L-erythro-4-Hydroxyglutamate:2-oxoglutarate aminotransferase, EC 2.6.1.1, 2.6.1.57, 2.6.1.27
   2-Oxoglutarate-c0 + L-erythro-4-Hydroxyglutamate-c0 ⇌ L-Glutamate-c0 + (2R)-2-hydroxy-4-oxopentanedioate  (cytosol)
   Genes: NZ_KI912532_1_2686672_2685488

9. (S)-malate:NAD+ oxidoreductase, EC 1.1.1.37
   NAD-c0 + L-Malate-c0 ⇌ H+-c0 + NADH-c0 + Oxaloacetate-c0  (cytosol)
   Genes: NZ_KI912532_1_2234819_2233836

10. ATP:pyruvate 2-O-phosphotransferase, EC 2.7.1.40
   H+-c0 + ADP-c0 + Phosphoenolpyruvate-c0 → Pyruvate-c0 + ATP-c0  (cytosol)
   Genes: NZ_KI912532_1_320533_321948

11. GTP:pyruvate 2-O-phosphotransferase, EC 2.7.1.40
   H+-c0 + Phosphoenolpyruvate-c0 + GDP-c0 → Pyruvate-c0 + GTP-c0  (cytosol)
   Genes: NZ_KI912532_1_320533_321948

12. GTP:oxaloacetate carboxy-lyase (adding GTP;phosphoenolpyruvate-forming), EC 4.1.1.32
   Oxaloacetate-c0 + GTP-c0 → CO2-c0 + Phosphoenolpyruvate-c0 + GDP-c0  (cytosol)
   Genes: NZ_KI912532_1_247836_249617

13. CTP:pyruvate 2-O-phosphotransferase, EC 2.7.1.40
   H+-c0 + Phosphoenolpyruvate-c0 + CDP-c0 → Pyruvate-c0 + CTP-c0  (cytosol)
   Genes: NZ_KI912532_1_320533_321948

14. UTP:pyruvate 2-O-phosphotransferase, EC 2.7.1.40
   H+-c0 + UDP-c0 + Phosphoenolpyruvate-c0 → Pyruvate-c0 + UTP-c0  (cytosol)
   Genes: NZ_KI912532_1_320533_321948

15. ITP:pyruvate 2-O-phosphotransferase, EC 2.7.1.40
   H+-c0 + Phosphoenolpyruvate-c0 + IDP-c0 → Pyruvate-c0 + ITP-c0  (cytosol)
   Genes: NZ_KI912532_1_320533_321948

16. ITP:oxaloacetate carboxy-lyase (adding ITP; phosphoenolpyruvate-forming), EC 4.1.1.32
   Oxaloacetate-c0 + ITP-c0 → CO2-c0 + Phosphoenolpyruvate-c0 + IDP-c0  (cytosol)
   Genes: NZ_KI912532_1_247836_249617

17. dATP:pyruvate 2-O-phosphotransferase, EC 2.7.1.40
   H+-c0 + Phosphoenolpyruvate-c0 + dADP-c0 → Pyruvate-c0 + dATP-c0  (cytosol)
   Genes: NZ_KI912532_1_320533_321948

18. dGTP:pyruvate 2-O-phosphotransferase, EC 2.7.1.40
   H+-c0 + Phosphoenolpyruvate-c0 + dGDP-c0 → Pyruvate-c0 + dGTP-c0  (cytosol)
   Genes: NZ_KI912532_1_320533_321948

19. NTP:pyruvate O2-phosphotransferase, EC 2.7.1.40
   H+-c0 + Phosphoenolpyruvate-c0 + NDP → Pyruvate-c0 + NTP  (cytosol)
   Genes: NZ_KI912532_1_320533_321948

20. alanine racemase, EC 5.1.1.10, 5.1.1.1
   L-Alanine-c0 ⇌ D-Alanine-c0  (cytosol)
   Genes: NZ_KI912532_1_2564372_2565454

21. glutamine racemase, EC 5.1.1.10, 5.1.1.1
   L-Glutamine-c0 ⇌ D-Glutamine  (cytosol)
   Genes: NZ_KI912532_1_2564372_2565454

22. serine racemase, EC 5.1.1.10, 5.1.1.1
   L-Serine-c0 ⇌ D-Serine-c0  (cytosol)
   Genes: NZ_KI912532_1_2564372_2565454

23. ornithine racemase, EC 5.1.1.10, 5.1.1.1
   Ornithine-c0 ⇌ D-Ornithine-c0  (cytosol)
   Genes: NZ_KI912532_1_2564372_2565454

24. 2-Amino-3-mercaptopropionic acid racemase, EC 5.1.1.10, 5.1.1.1
   L-Cysteine-c0 ⇌ D-Cysteine-c0  (cytosol)
   Genes: NZ_KI912532_1_2564372_2565454

25. amino-acid racemase, EC 5.1.1.10, 5.1.1.1
   L-Amino acid ⇌ D-Amino acid  (cytosol)
   Genes: NZ_KI912532_1_2564372_2565454

Genes: NZ_KI912532_1_320533_321948, NZ_KI912532_1_2812239_2811028, NZ_KI912532_1_2234819_2233836, NZ_KI912532_1_2686672_2685488, NZ_KI912532_1_2564372_2565454, NZ_KI912532_1_247836_249617